One subsystem of 978_or_mb1_mdr_rdr_dp_mb2_lib_bz_fix (JorgeAEP/JorgeEspejel_MasterThesis), a genome-scale metabolic model of an organism or community that the file does not name: 3 reactions and 3 genes.
The model file names no subsystems; reactions are grouped by the subsystem or pathway that their identifiers have in BiGG, VMH, KEGG or MetaCyc, so a group may be only a fragment of its pathway.

reaction | equation | compartment | EC | gene rule | PMID
Beta-glucosidase | Cellobiose + H2O <=> 2 D-Glucose | cytosol | 3.2.1.21, 3.2.1.74 | JMOCGI_00190 or JMOCGI_02319 | -
Beta-fructofuranosidase | H2O + Alpha,alpha'-Trehalose 6-phosphate <=> D-Fructose + D-Glucose 6-phosphate | cytosol | - | - | -
Alpha glucosidase | H2O + Maltose => 2 D-Glucose | cytosol | 3.2.1.20 | JMOCGI_03592 | -

Subsystem: Starch and sucrose metabolism